Organism: Mus musculus
Category: Metabolic

## Summary
A triglyceride (TG, triacylglycerol, TAG, or triacylglyceride) is an ester derived from glycerol and three fatty acids. Triglycerides are the main constituents of body fat in humans and other animals, as well as vegetable fat. They are also present in the blood to enable the bidirectional transference of adipose fat and blood glucose from the liver, and are a major component of human skin oils (Wikipedia). De novo biosynthesis of triglycerides is also known as the phosphatidic acid pathway, and it is mainly associated with the liver and adipose tissue. All membrane-localized enzymes are coloured dark green in the image. First, dihydroxyacetone phosphate (or glycerone phosphate) from glycolysis is used by the cytosolic enzyme glycerol-3-phosphate dehydrogenase [NAD(+)] to synthesize sn-glycerol 3-phosphate. Second, the mitochondrial outer membrane enzyme glycerol-3-phosphate acyltransferase esterifies an acyl-group to the sn-1 position of sn-glycerol 3-phosphate to form 1-acyl-sn-glycerol 3-phosphate (lysophosphatidic acid or LPA). The next three steps are localized to the endoplasmic reticulum membrane. The enzyme 1-acyl-sn-glycerol-3-phosphate acyltransferase converts LPA into phosphatidic acid (1,2-diacyl-sn-glycerol 3-phosphate) by esterifying an acyl-group to the sn-2 position of the glycerol backbone. Next, magnesium-dependent phosphatidate phosphatase catalyzes the conversion of phosphatidic acid into diacylglycerol. Last, the enzyme diacylglycerol O-acyltransferase synthesizes triacylglycerol from diacylglycerol and a fatty acyl-CoA.

## Reactions and transport
1. NADH + Dihydroxyacetone phosphate + Hydrogen Ion => NAD + Glycerol 3-phosphate; enzyme: Glycerol-3-phosphate dehydrogenase [NAD(+)], cytoplasmic (Gpd1)
2. Isotetracosanoyl-CoA + Glycerol 3-phosphate => Coenzyme A + LPA(i-24:0/0:0); enzyme: Glycerol-3-phosphate acyltransferase 1, mitochondrial (Gpam)
3. Transport: LPA(i-24:0/0:0) [Mitochondrial Outer Membrane] => LPA(i-24:0/0:0) [Endoplasmic Reticulum Membrane]
4. LPA(i-24:0/0:0) + Tetradecanoyl-CoA => Coenzyme A + PA(i-24:0/14:0); enzyme: 1-acyl-sn-glycerol-3-phosphate acyltransferase beta (Agpat2)
5. Water + PA(i-24:0/14:0) => Phosphate + DG(i-24:0/14:0/0:0); enzyme: Phosphatidate phosphatase LPIN1 (Lpin1)
6. Stearoyl-CoA + DG(i-24:0/14:0/0:0) => Coenzyme A + TG(i-24:0/14:0/18:0); enzyme: Diacylglycerol O-acyltransferase 1 (Dgat1)

## Linked pathways
Glycolysis via Dihydroxyacetone phosphate

## Proteins
Diacylglycerol O-acyltransferase 1 (Dgat1, Q9Z2A7); Glycerol-3-phosphate acyltransferase 1, mitochondrial (Gpam, Q61586); Phosphatidate phosphatase LPIN1 (Lpin1, Q91ZP3); 1-acyl-sn-glycerol-3-phosphate acyltransferase beta (Agpat2, Q8K3K7); Glycerol-3-phosphate dehydrogenase [NAD(+)], cytoplasmic (Gpd1, P13707)

## Metabolites
Coenzyme A; DG(i-24:0/14:0/0:0); Dihydroxyacetone phosphate; Glycerol 3-phosphate; Hydrogen Ion; Isotetracosanoyl-CoA; LPA(i-24:0/0:0); NAD; NADH; PA(i-24:0/14:0); Phosphate; Stearoyl-CoA; TG(i-24:0/14:0/18:0); Tetradecanoyl-CoA; Water

Pathway: De Novo Triacylglycerol Biosynthesis TG(i-24:0/14:0/18:0) (SMP0104409, PW105449)